One subsystem of iNS937 (AdrianoSilva19/Lipid_GEM), a genome-scale metabolic model of an organism or community that the file does not name: 15 reactions and 16 genes.

1. 2-hydroxy-3-oxopropionate reductase, EC 1.1.1, 1.1.1.60
   (R)-Glycerate + NAD+ <-> 2-Hydroxy-3-oxopropanoate + H+ + NADH  (mitochondrion)
   Genes: evm.model.NODE_3324_length_52051_cov_26.457321.10

2. Isocitrate lyase, EC 4.1.3.1
   Isocitrate -> Glyoxylate + Succinate  (mitochondrion)
   Genes: evm.model.NODE_99_length_64956_cov_25.345034.7

3. malate synthase, mitochondrial, EC 2.3.3.9
   Acetyl-CoA + Glyoxylate + H2O -> CoA + H+ + L-Malate  (mitochondrion)
   Genes: evm.model.NODE_1293_length_138555_cov_23.791967.19 or NSV4U002748.m.18883

4. Methenyltetrahydrofolate cyclohydrolase, EC 1.5.1.15, 3.5.4.9
   10-Formyltetrahydrofolate + H+ -> H2O + 5,10-Methenyltetrahydrofolate  (peroxisome)
   Genes: evm.model.NODE_5021_length_48911_cov_27.181206.7

5. Phosphoglycolate phosphatase, glyoxysomal, EC 3.1.3.18
   2-Phosphoglycolate + H2O -> Glycolate + Phosphate  (peroxisome)
   Genes: evm.model.NODE_965_length_19984_cov_39.022667.4

6. (S)-2-hydroxy-acid oxidase
   Glycolate + O2 -> Glyoxylate + Hydrogen peroxide  (peroxisome)
   Genes: evm.model.NODE_1293_length_138555_cov_23.791967.8

7. malate synthase, glyoxysomal
   Acetyl-CoA + Glyoxylate + H2O -> CoA + H+ + L-Malate  (peroxisome)
   Genes: evm.model.NODE_1293_length_138555_cov_23.791967.19 or NSV4U002748.m.18883

8. Ribulose-bisphosphate carboxylase, EC 1.13.11, 4.1.1.39
   O2 + D-Ribulose 1,5-bisphosphate -> 2-Phosphoglycolate + 3-Phospho-D-glycerate + 2 H+  (H)
   Genes: 537_rbcS_cp

9. acetyl-CoA synthetase, EC 6.2.1.1
   Acetate + ATP + CoA -> Acetyl-CoA + AMP + Diphosphate  (cytoplasm)
   Genes: evm.model.NODE_611_length_17596_cov_38.634293.6 or NSV4U000569.m.15014

10. malate synthase, chloroplast, EC 2.3.3.9
   Acetyl-CoA + Glyoxylate + H2O -> CoA + H+ + L-Malate  (H)
   Genes: evm.model.NODE_1293_length_138555_cov_23.791967.19 or NSV4U002748.m.18883

11. (FeFe)-hydrogenase, chloroplast, EC 1.12.7.2, 1.12.99.-
   2 Reduced ferredoxin <-> 2 Oxidized ferredoxin + 2 H+ + H2  (H)
   Genes: NSV4U017162.m.34948

12. (FeFe)-hydrogenase, cytoplasm, EC 1.12.7.2, 1.12.99.-
   2 Reduced ferredoxin <-> 2 Oxidized ferredoxin + 2 H+ + H2  (cytoplasm)
   Genes: NSV4U017162.m.34948

13. (FeFe)-hydrogenase, mitochondria, EC 1.12.7.2, 1.12.99.-
   2 Reduced ferredoxin <-> 2 Oxidized ferredoxin + 2 H+ + H2  (mitochondrion)
   Genes: evm.model.NODE_8032_length_56989_cov_34.383003.2 and evm.model.NODE_2781_length_14987_cov_35.689262.4

14. Formyltetrahydrofolate deformylase
   10-Formyltetrahydrofolate + H2O -> Formate + H+ + 5,6,7,8-Tetrahydrofolate  (cytoplasm)
   Genes: NSV4U004631.m.21767

15. Formate--tetrahydrofolate ligase
   ATP + Formate + 5,6,7,8-Tetrahydrofolate -> 10-Formyltetrahydrofolate + ADP + Phosphate  (cytoplasm)
   Genes: NSV4U002030.m.17729 or evm.model.NODE_4964_length_7293_cov_37.644863.1

Subsystem: Glyoxylate metabolism